AGORA2 Staphylococcus aureus subsp aureus JH9, a genome-scale metabolic model of Staphylococcus aureus subsp aureus JH9: subsystems with one or two reactions

Polycyclic aromatic hydrocarbon degradation
- 1-Hydroxy-2-naphthoate + 2 proton + Nicotinamide adenine dinucleotide - reduced + O2 → 1,2-Naphthalenediol + Carbon dioxide + Water + Nicotinamide adenine dinucleotide in the cytosol. Salicylate hydroxylase (EC 1.14.13.1), encoded by SAURJH9_RS12680.
- proton + Nicotinamide adenine dinucleotide - reduced + O2 + Salicylic acid, o-Hydroxybenzoic acid → Catechol + Carbon dioxide + Water + Nicotinamide adenine dinucleotide in the cytosol. salicylate,NADH:oxygen oxidoreductase (1-hydroxylating, decarboxylating) (EC 1.14.13.1), encoded by SAURJH9_RS12680.

Benzoate degradation
- 2-Hydroxymuconate ⇌ 4-Oxalocrotonate in the cytosol. 4-oxalocrotonate tautomerase (EC 5.3.2.6), encoded by SAURJH9_RS07575.

Vitamin B6 metabolism
- Water + O-Phospho-4-hydroxy-L-threonine → 4-Hydroxy-L-threonine + hydrogenphosphate in the cytosol. 4-Hydroxy-L-threonine synthase (EC 4.2.3.1), encoded by SAURJH9_RS07390.
- Glyceraldehyde 3-phosphate + L-glutamine + D-ribulose 5-phosphate(2-) → L-glutamate + 3 Water + proton + hydrogenphosphate + Pyridoxal 5-phosphate in the cytosol. Pyridoxine biosynthesis glutamine amidotransferase (EC 2.4.2.-), encoded by SAURJH9_RS02945 or SAURJH9_RS02940.

Aminobenzoate degradation
- 4-nitrophenyl phosphate(2-) + Water → proton + hydrogenphosphate + 4-Hydroxynitrobenzene, p-Nitrophenol in the cytosol. 4-Nitrophenyl phosphate phosphohydrolase (EC 3.1.3.1, 3.1.3.2, 3.1.3.41), encoded by SAURJH9_RS14460.
- Benzamide + Water → benzoate + Ammonium in the cytosol. Acylamide aminohydrolase (EC 3.5.1.4), encoded by SAURJH9_RS11210.

Methane metabolism
- formaldehyde + D-ribulose 5-phosphate(2-) ⇌ D-arabino-6-Phospho-hex-3-ulose in the cytosol. D-arabino-3-Hexulose 6-phosphate formaldehyde-lyase (EC 4.1.2.43), encoded by SAURJH9_RS03200 or SAURJH9_RS14905.
- D-arabino-6-Phospho-hex-3-ulose ⇌ D-Fructose 6-phosphate in the cytosol. 6-phospho-3-hexuloisomerase (EC 5.3.1.27), encoded by SAURJH9_RS03205 or SAURJH9_RS14910.

Oxidative phosphorylation
- 4 proton [cytosol] + 0.5 O2 [cytosol] + Ubiquinol-8 [cytosol] → Water [cytosol] + 4 proton [extracellular space] + Ubiquinone-8 [cytosol]. Cytochrome Cbb3 oxidase (Ubiquinol) (EC 1.10.3.10), encoded by 359786.13.1189_10.peg or 359786.13.1190_9.peg or 359786.13.1191_11.peg or 359786.13.1192_12.peg.
- Water + Diphosphate → proton + 2 hydrogenphosphate in the cytosol. Inorganic Diphosphatase (EC 3.6.1.1), encoded by SAURJH9_RS10725.

tRNA Charging
- L-Glutamyl-tRNA(Glu) + proton + Nicotinamide adenine dinucleotide phosphate - reduced → L-Glutamate 1-semialdehyde + Nicotinamide adenine dinucleotide phosphate + tRNA (Glu) in the cytosol. glutamyl-tRNA reductase (EC 1.2.1.70), encoded by SAURJH9_RS09195.
- ATP + L-glutamate + tRNA (Glu) → AMP + L-Glutamyl-tRNA(Glu) + Diphosphate in the cytosol. Glutamyl-tRNA synthetase (EC 6.1.1.17), encoded by SAURJH9_RS02990.

Miscellaneous
- Carbon dioxide + Water ⇌ proton + Bicarbonate in the cytosol. Carboxylic Acid Dissociation (EC 4.2.1.1), no gene assigned.

Selenoamino acid metabolism
- Water + selenomethionine ⇌ 2-Oxobutanoate + Methaneselenol + Ammonium in the cytosol. Cystathionine Gamma-Lyase (EC 4.4.1.1), encoded by 359786.13.534.peg.

Biosynthesis of siderophore group nonribosomal peptides
- Water + Isochorismate → 2,3-Dihydro-2,3-dihydroxybenzoate + Pyruvate in the cytosol. isochorismatase (EC 3.3.2.1), encoded by SAURJH9_RS14555.

Nitrogen metabolism
- Nicotinamide adenine dinucleotide - reduced + 2 Nitric oxide + 2 O2 → proton + Nicotinamide adenine dinucleotide + 2 Nitrate in the cytosol. nitric oxide dioxygenase (EC 1.14.12.17), encoded by 359786.13.268_88.peg.
- Nicotinamide adenine dinucleotide phosphate - reduced + 2 Nitric oxide + 2 O2 → proton + Nicotinamide adenine dinucleotide phosphate + 2 Nitrate in the cytosol. nitric oxide dioxygenase (EC 1.14.12.17), encoded by 359786.13.268_88.peg.

Lipoate metabolism
- ATP + Lipoate ⇌ lipoyl-AMP(1-) + Diphosphate in the cytosol. RE1944 (EC 2.3.1.65), encoded by SAURJH9_RS05780 or SAURJH9_RS01955.

Sulfur metabolism
- 5 proton + 3 Nicotinamide adenine dinucleotide phosphate - reduced + Sulfite → 3 Water + Hydrogen sulfide + 3 Nicotinamide adenine dinucleotide phosphate in the cytosol. sulfite reductase (NADPH2) (EC 1.8.1.2), encoded by 359786.13.2788_15.peg.
- proton + Nicotinamide adenine dinucleotide phosphate - reduced + Oxidized thioredoxin ⇌ Nicotinamide adenine dinucleotide phosphate + Reduced thioredoxin in the cytosol. Thioredoxin reductase (EC 1.8.1.9), encoded by SAURJH9_RS04220 or SAURJH9_RS13030 or SAURJH9_RS08200.

Others
- Water + Peptide-L-methionine + Oxidized thioredoxin ⇌ Peptide-L-methionine (R)-S-oxide + Reduced thioredoxin in the cytosol. Peptide-methionine thioredoxin-disulfide S-oxidoreductase, encoded by SAURJH9_RS07895.